De Novo Triacylglycerol Biosynthesis TG(8:0/15:0/i-21:0) (SMP0102819, PW103859)

Organism: Mus musculus
Category: Metabolic
Propagated by homology from PW038136

Reactions
1. NADH + Dihydroxyacetone phosphate + Hydrogen Ion => NAD + Glycerol 3-phosphate; catalyst: Glycerol-3-phosphate dehydrogenase [NAD(+)], cytoplasmic (Gpd1)
2. Octanoyl-CoA + Glycerol 3-phosphate => Coenzyme A + LPA(8:0/0:0); catalyst: Glycerol-3-phosphate acyltransferase 1, mitochondrial (Gpam)
3. Transport: LPA(8:0/0:0) [Mitochondrial Outer Membrane] => LPA(8:0/0:0) [Endoplasmic Reticulum Membrane]
4. LPA(8:0/0:0) + Pentadecanoyl-CoA => Coenzyme A + PA(8:0/15:0); catalyst: 1-acyl-sn-glycerol-3-phosphate acyltransferase beta (Agpat2)
5. Water + PA(8:0/15:0) => DG(8:0/15:0/0:0) + Phosphate; catalyst: Phosphatidate phosphatase LPIN1 (Lpin1)
6. Isoheneicosanoyl-CoA + DG(8:0/15:0/0:0) => Coenzyme A + TG(8:0/15:0/i-21:0); catalyst: Diacylglycerol O-acyltransferase 1 (Dgat1)

Linked pathways
Glycolysis via Dihydroxyacetone phosphate

Proteins
Diacylglycerol O-acyltransferase 1 (Dgat1, Q9Z2A7); Glycerol-3-phosphate acyltransferase 1, mitochondrial (Gpam, Q61586); Phosphatidate phosphatase LPIN1 (Lpin1, Q91ZP3); 1-acyl-sn-glycerol-3-phosphate acyltransferase beta (Agpat2, Q8K3K7); Glycerol-3-phosphate dehydrogenase [NAD(+)], cytoplasmic (Gpd1, P13707)

Metabolites
Coenzyme A; DG(8:0/15:0/0:0); Dihydroxyacetone phosphate; Glycerol 3-phosphate; Hydrogen Ion; Isoheneicosanoyl-CoA; LPA(8:0/0:0); NAD; NADH; Octanoyl-CoA; PA(8:0/15:0); Pentadecanoyl-CoA; Phosphate; TG(8:0/15:0/i-21:0); Water

Description
A triglyceride (TG, triacylglycerol, TAG, or triacylglyceride) is an ester derived from glycerol and three fatty acids. Triglycerides are the main constituents of body fat in humans and other animals, as well as vegetable fat. They are also present in the blood to enable the bidirectional transference of adipose fat and blood glucose from the liver, and are a major component of human skin oils (Wikipedia). De novo biosynthesis of triglycerides is also known as the phosphatidic acid pathway, and it is mainly associated with the liver and adipose tissue. All membrane-localized enzymes are coloured dark green in the image. First, dihydroxyacetone phosphate (or glycerone phosphate) from glycolysis is used by the cytosolic enzyme glycerol-3-phosphate dehydrogenase [NAD(+)] to synthesize sn-glycerol 3-phosphate. Second, the mitochondrial outer membrane enzyme glycerol-3-phosphate acyltransferase esterifies an acyl-group to the sn-1 position of sn-glycerol 3-phosphate to form 1-acyl-sn-glycerol 3-phosphate (lysophosphatidic acid or LPA). The next three steps are localized to the endoplasmic reticulum membrane. The enzyme 1-acyl-sn-glycerol-3-phosphate acyltransferase converts LPA into phosphatidic acid (1,2-diacyl-sn-glycerol 3-phosphate) by esterifying an acyl-group to the sn-2 position of the glycerol backbone. Next, magnesium-dependent phosphatidate phosphatase catalyzes the conversion of phosphatidic acid into diacylglycerol. Last, the enzyme diacylglycerol O-acyltransferase synthesizes triacylglycerol from diacylglycerol and a fatty acyl-CoA.

References
PMID 8944226